One subsystem of SRR9274971.asm1 (Gibbons-Lab/2021_microbiome_course_data), a genome-scale metabolic model of an organism or community that the file does not name: 16 reactions and 40 genes.
The model file names no subsystems; reactions are grouped by the subsystem or pathway that their identifiers have in BiGG, VMH, KEGG or MetaCyc, so a group may be only a fragment of its pathway.

1. Glucose 6-phosphate dehydrogenase, EC 1.1.1.363, 1.1.1.49
   D-Glucose 6-phosphate + NADP+ <-> 6-phospho-D-glucono-1,5-lactone + H+ + NADPH  (cytosol)
   Genes: k141_28_6 or k141_680_188

2. 6-phosphogluconolactonase, EC 3.1.1.31
   6-phospho-D-glucono-1,5-lactone + H2O -> 6-Phospho-D-gluconate + H+  (cytosol)
   Genes: k141_28_6 or k141_331_2 or k141_680_190 or k141_735_1 or k141_938_1

3. 6-phosphogluconate dehydratase, EC 4.2.1.12
   6-Phospho-D-gluconate -> 2-Dehydro-3-deoxy-D-gluconate 6-phosphate + H2O  (cytosol)
   Genes: k141_1068_96 or k141_28_7 or k141_589_41

4. 2-dehydro-3-deoxy-phosphogluconate aldolase, EC 4.1.2.14, 4.1.2.55
   2-Dehydro-3-deoxy-D-gluconate 6-phosphate -> Glyceraldehyde 3-phosphate + Pyruvate  (cytosol)
   Genes: k141_1061_3 or k141_684_16

5. Transaldolase, EC 2.2.1.2
   Glyceraldehyde 3-phosphate + Sedoheptulose 7-phosphate <-> D-Erythrose 4-phosphate + D-Fructose 6-phosphate  (cytosol)
   Genes: k141_178_16 or k141_218_2 or k141_329_7 or k141_458_22

6. Sedoheptulose 1,7-bisphosphate D-glyceraldehyde-3-phosphate-lyase, EC 4.1.2.13
   Sedoheptulose 1,7-bisphosphate <-> Dihydroxyacetone phosphate + D-Erythrose 4-phosphate  (cytosol)
   Genes: k141_1009_1 or k141_211_8 or k141_463_13 or k141_575_2

7. Transketolase, EC 2.2.1.1
   D-Erythrose 4-phosphate + D-Xylulose 5-phosphate <-> D-Fructose 6-phosphate + Glyceraldehyde 3-phosphate  (cytosol)
   Genes: k141_218_3 or k141_458_21 or k141_916_3

8. Transketolase, EC 2.2.1.1
   Alpha-D-Ribose 5-phosphate + D-Xylulose 5-phosphate <-> Glyceraldehyde 3-phosphate + Sedoheptulose 7-phosphate  (cytosol)
   Genes: k141_218_3 or k141_458_21 or k141_916_3

9. Phosphofructokinase (s7p), EC 2.7.1.11
   ATP + Sedoheptulose 7-phosphate -> ADP + H+ + Sedoheptulose 1,7-bisphosphate  (cytosol)
   Genes: k141_178_50

10. Sedoheptulose-bisphosphatase, EC 3.1.3.11, 3.1.3.37
   H2O + Sedoheptulose 1,7-bisphosphate -> Phosphate + Sedoheptulose 7-phosphate  (cytosol)
   Genes: k141_178_41

11. Phosphogluconate dehydrogenase, EC 1.1.1.351, 1.1.1.44
   6-Phospho-D-gluconate + NADP+ -> CO2 + NADPH + D-Ribulose 5-phosphate  (cytosol)
   Genes: k141_1022_4 or k141_304_219 or k141_304_404 or k141_680_191 or k141_957_16

12. Ribulose 5-phosphate 3-epimerase, EC 5.1.3.1
   D-Ribulose 5-phosphate <-> D-Xylulose 5-phosphate  (cytosol)
   Genes: k141_208_15 or k141_312_13 or k141_680_21 or k141_847_9 or k141_934_7

13. Phosphoketolase (xylulose-5-phosphate utilizing)
   Phosphate + D-Xylulose 5-phosphate -> Acetyl phosphate + Glyceraldehyde 3-phosphate + H2O  (cytosol)
   Genes: k141_680_130

14. Ribose-5-phosphate isomerase, EC 5.3.1.6
   Alpha-D-Ribose 5-phosphate <-> D-Ribulose 5-phosphate  (cytosol)
   Genes: k141_1068_279 or k141_1068_424 or k141_208_9 or k141_495_7

15. Glucose 6 phosphate isomerase, EC 5.1.3.15, 5.3.1.9
   D-Glucose 6-phosphate <-> Beta D glucose 6 phosphate  (cytosol)
   Genes: k141_320_3

16. Beta-D-Glucose-6-phosphate NADP+ 1-oxoreductase, EC 1.1.1.363, 1.1.1.49
   Beta D glucose 6 phosphate + NADP+ -> 6-phospho-D-glucono-1,5-lactone + H+ + NADPH  (cytosol)
   Genes: k141_28_6 or k141_680_188

Genes: k141_1061_3, k141_684_16, k141_1068_96, k141_28_7, k141_589_41, k141_1009_1, k141_211_8, k141_463_13, k141_575_2, k141_28_6, k141_680_188, k141_320_3, k141_1022_4, k141_304_219, k141_304_404, k141_680_191, k141_957_16, k141_178_50, k141_331_2, k141_680_190, k141_735_1, k141_938_1, k141_680_130, k141_208_15, k141_312_13, k141_680_21, k141_847_9, k141_934_7, k141_1068_279, k141_1068_424, k141_208_9, k141_495_7, k141_178_41, k141_178_16, k141_218_2, k141_329_7, k141_458_22, k141_218_3, k141_458_21, k141_916_3

Subsystem: Pentose phosphate pathway